One subsystem of Lactobacillus fermentum strain S13 (Tjmoutinho/Lactobacillus), a genome-scale metabolic model of Limosilactobacillus fermentum: 3 reactions and 3 genes.
The model file names no subsystems; reactions are grouped by the subsystem or pathway that their identifiers have in BiGG, VMH, KEGG or MetaCyc, so a group may be only a fragment of its pathway.

1. ATP:acetate phosphotransferase, EC 2.7.2.1, 2.7.2.15
   ATP + Acetate <-> ADP + Acetylphosphate  (cytosol)
   Genes: 1613_._138_._peg_._1093

2. acetyl-CoA:phosphate acetyltransferase, EC 2.3.1.8
   Phosphate + Acetyl-CoA <-> CoA + Acetylphosphate  (cytosol)
   Genes: 1613_._138_._peg_._642

3. L-arginine:taurine amidinotransferase, EC 2.1.4.1
   L-Arginine + Taurine <-> Ornithine + Taurocyamine  (cytosol)
   Genes: 1613_._138_._peg_._1469

Genes: 1613_._138_._peg_._1093, 1613_._138_._peg_._1469, 1613_._138_._peg_._642

Subsystem: Taurine and hypotaurine metabolism